formaldehyde assimilation I (serine pathway) in Roseburia intestinalis
Subsystem of Generated by homology with MetaCyc database (JunGeng/Microbiota-D3), a genome-scale metabolic model of Roseburia intestinalis. It holds 4 reactions and 5 genes.

- (R)-glycerate + NAD(P)+ <=> NADH-P-OR-NOP + hydroxypyruvate + H+ in the system. hydroxypyruvate reductase;hydroxypyruvate oxidoreductase;hydroxypyruvate reductase Me (EC 1.1.1.81), encoded by WP_006855346.1.
- L-serine + H4PteGlun <=> glycine + (-)CH2H4folate + H2O in the system. serine hydroxymethyltransferase;5,10-methylenetetrahydrofolate:glycine hydroxymethyltransferase (EC 2.1.2.1), encoded by WP_006856449.1.
- ATP + (R)-glycerate => 2-phospho-D-glycerate + ADP + H+ in the system. glycerate 2-kinase (EC 2.7.1.165), encoded by WP_044998931.1.
- 2-phospho-D-glycerate <=> phosphoenolpyruvate + H2O in the system. enolase;phosphoglycerate enolase;phosphopyruvate hydratase (EC 4.2.1.11), encoded by WP_006858132.1 or WP_015560170.1.